L-leucine degradation IV (Stickland reaction) in an organism or community that the file does not name
Subsystem of C_beijerinckii_13821 (DriesClose/Validation-PaRMMoSaHN), a genome-scale metabolic model of an organism or community that the file does not name. It holds 7 reactions and 3 genes.

reaction | equation | compartment | EC | gene rule | PMID
L-Leucine:2-oxoglutarate aminotransferase | 2-Oxoglutarate + L-Leucine <=> L-Glutamate + 4MOP | cytosol | 2.6.1.42 | EGBHEG_18735 | -
L-Valine:2-oxoglutarate aminotransferase | 2-Oxoglutarate + L-Valine <=> L-Glutamate + 3-Methyl-2-oxobutanoate | cytosol | 2.6.1.42 | EGBHEG_18735 | -
L-Isoleucine:2-oxoglutarate aminotransferase | 2-Oxoglutarate + L-Isoleucine <=> L-Glutamate + 3MOP | cytosol | 2.6.1.42 | EGBHEG_18735 | -
D-2-hydroxyacid dehydrogenase (NAD(+)) | H+ + NADH + 4MOP => NAD + D-2-Hydroxyisocaproate | cytosol | 1.1.1.345 | EGBHEG_21415 | -
Butanoyl-CoA:(acceptor) 2,3-oxidoreductase | H+ + NADH + Crotonyl-CoA => NAD + Butyryl-CoA | cytosol | 1.3.1.44 | EGBHEG_01665 | -
trans-2-hexenoyl-CoA  reductase (NAD+) | H+ + NADH + (2E)-Hexenoyl-CoA => NAD + Hexanoyl-CoA | cytosol | 1.3.1.44 | EGBHEG_01665 | -
trans-2-enoyl-CoA reductase (NAD+) | H+ + NADH + 4-methylpent-2-enoyl-CoA => NAD + 4-methylpentanoyl-CoA | cytosol | 1.3.1.44 | EGBHEG_01665 | -